A KEGG organism pathway
Organism: Lawsonia intracellularis PHE/MN1-00 (Prokaryotes > Bacteria > Thermodesulfobacteriota > Lawsonia)
The steps and any description are KEGG's general ones. This genome's genes are matched to them by orthology.

Reactions
- di-trans,poly-cis-Undecaprenyl diphosphate => di-trans,poly-cis-Undecaprenyl phosphate. di-trans,poly-cis-Undecaprenyl diphosphate + H2O <=> di-trans,poly-cis-Undecaprenyl phosphate + Orthophosphate (R05627, EC 3.6.1.27). Catalysed by undecaprenyl-diphosphatase: bacA (LI0557).

This pathway is Teichoic acid biosynthesis - Lawsonia intracellularis PHE/MN1-00.
KEGG pathway lip00552
Class: Metabolism > Glycan biosynthesis and metabolism

Teichoic acids (TAs) are a class of cell surface glycopolymers found in the cell wall of Gram-positive bacteria. They are anionic polymers consisting of glycerol phosphate (GroP) or ribitol phosphate (RboP) repeat units linked by phosphodiester bonds. There are two types of teichoic acids: wall teichoic acid (WTA), which is attached to peptidoglycan by a disaccharide linkage unit, and lipoteichoic acid (LTA), which is attached to the plasma membrane by the Glc-DAG anchor. The repat units of both WTA and LTA may further be modified by glycosyl residues and/or D-alanine esters, generating structural variations.
